L-lysine fermentation to acetate and butanoate in an organism or community that the file does not name
Subsystem of C_beijerinckii_13821 (DriesClose/Validation-PaRMMoSaHN), a genome-scale metabolic model of an organism or community that the file does not name. It holds 6 reactions and 13 genes.

reaction | equation | compartment | EC | gene rule | PMID
rxn00173_c0: acetyl-CoA:phosphate acetyltransferase | Phosphate + Acetyl-CoA <-> CoA + Acetylphosphate | cytosol | 2.3.1.8 | EGBHEG_19485 | -
rxn00225_c0: ATP:acetate phosphotransferase | ATP + Acetate <-> ADP + Acetylphosphate | cytosol | 2.7.2.1 | EGBHEG_19490 | -
rxn00178_c0: Acetyl-CoA:acetyl-CoA C-acetyltransferase | 2 Acetyl-CoA <-> CoA + Acetoacetyl-CoA | cytosol | 2.3.1.16, 2.3.1.9 | EGBHEG_13825 or EGBHEG_24725 | -
rxn00994_c0: Butanoyl-CoA:acetoacetate CoA-transferase | Butyryl-CoA + Acetoacetate <-> Acetoacetyl-CoA + Butyrate | cytosol | 2.8.3.9 | EGBHEG_04455 and EGBHEG_04460 | -
rxn90001_c0: Butyryl-CoA dehydrogenase (Etf complex) | 2 NADH + Crotonyl-CoA + 2 Oxidizedferredoxin -> 2 NAD + Butyryl-CoA + 2 Reducedferredoxin | cytosol | 1.3.1.109 | (EGBHEG_05740 or EGBHEG_14255 or EGBHEG_23540 or EGBHEG_23605) and (EGBHEG_14250 or EGBHEG_23545 or EGBHEG_23610) | -
rxn00874_c0: butanoyl-CoA:acetyl-CoA C-butanoyltransferase | Acetyl-CoA + Butyryl-CoA <-> CoA + 3-Oxohexanoyl-CoA | cytosol | 2.3.1.9, 2.3.1.16 | EGBHEG_13825 or EGBHEG_24725 | -